Exchange and demand reactions in Achromobacter xylosoxidans
Subsystem of Achromobacter xylosoxidans GCA_001038045.1 (cristalzucsd/Achromobacter_xylosoxidans), a genome-scale metabolic model of Achromobacter xylosoxidans. It holds 356 reactions.

Boundary reactions, extracellular, both ways: Phosphate; CO2; Iron (Fe3+); H+; Manganese; Succinate; Fe2+; Zinc; Magnesium; Calcium; Nickel; Copper; Selenate; Co2+; H2O; Molybdate; Sulfate; Ammonium; Potassium; Sodium; Chloride; O2; Tungstate; Selenite.

Boundary reactions, extracellular, leaves the system: L-Methionine; L-Methionine Sulfoxide; N-Acetyl-D-glucosamine; Cellobiose; L-Carnitine; Hypoxanthine; L-Isoleucine; Choline; L-Lactate; L-Leucine; D-Gluconate; Nitrate; Ornithine; L-Glutamine; L-Proline; Glycerol; D-Mannose; Adenine; 4-Aminobutanoate; Acetate; 2-Oxoglutarate; L-Alanine; L-Arginine; L-Aspartate; Pyruvate; Thymidine; D-Ribose; L-Tyrosine; Cytidine; Deoxycytidine; Fumarate; D-Sorbitol; L-Glutamate; Guanine; Biotin; Putrescine; Spermidine; Thymine; Xanthosine; D-Glucose; Allantoin; Uracil; L-Valine; Xanthine; Deoxyguanosine; L-Arabinose; D-Fructose; D-Galactose; D-Xylose; Deoxyuridine; Formate; Glycine; Hydrogen; L-Lysine; L-Serine; Thiamin; L-Tryptophan; Deoxyinosine; FMN; Oxidized glutathione; Trimethylamine N-oxide; Acetaldehyde; Melibiose; Sucrose; Trehalose; Hexadecenoate (n-C16:1); D-Lactate; Tetradecenoate (n-C14:1); Hydrogen sulfide; Reduced glutathione; Meso-2,6-Diaminoheptanedioate; N-Acetylneuraminate; AMP; Dihydroxyacetone; L-Fucose; D-Methionine; L-tartrate; Taurine; Maltopentaose; D-Glyceraldehyde; D-Glucuronate; NMN; Urea; D-Fructose 6-phosphate; L-Rhamnose; Tetradecanoate (n-C14:0); Glycolate; D-Glucose 6-phosphate; 2-Dehydro-3-deoxy-D-gluconate; S-Methyl-L-methionine; D-Galactarate; L-Idonate; Indole; 3-hydroxycinnamic acid; Acetoacetate; N-Acetyl-D-mannosamine; D-Galacturonate; Adenosine; Inosine; Glycerol 3-phosphate; Butyrate (n-C4:0); Lactose; Octadecanoate (n-C18:0); Cob(I)alamin; Nicotinate; Deoxyadenosine; D-Serine; D-Glucosamine 6-phosphate; 1,5-Diaminopentane; Octadecenoate (n-C18:1); Cyanate; D-Galactonate; Glycine betaine; Sulfite; L-Ascorbate; Beta-Alanine; Agmatine; Myo-Inositol hexakisphosphate; Phosphonate; Hexanoate (n-C6:0); L-Lyxose; N-Acetylmuramate; Decanoate (n-C10:0); D-Allose; Octanoate (n-C8:0); Gamma-butyrobetaine; L-Xylulose; GDP; GTP; Trimethylamine; D-Fructuronate; Maltotriose; Cobinamide; Aerobactin; Coprogen; Methane; Adenosylcobalamin; Propionate (n-C3:0); Nitric oxide; Flavin adenine dinucleotide oxidized; Methanol; Fe(III)dicitrate; Fe(III)hydroxamate; Ferrichrome; Fe-enterobactin; Generic ferrioxamine-Fe-III; 3 AMP; Guanosine 3 phosphate; 3 UMP; (R)-Glycerate.

Boundary reactions, extracellular, leaves the system: (enterobacterial common antigen)x4 core oligosaccharide lipid A; D-Malate; Mercury charged 2; Protoheme; Methanesulfonate; 2',3'-Cyclic AMP; 2',3'-Cyclic GMP; 2',3'-Cyclic UMP; Sulfoacetate; Butanesulfonate; Ethanesulfonate; Tyramine; IMP; Fe(III)hydoxamate, unloaded; 2,3-diaminopropionate; Cadmium; Enterochelin; Ferrichrome minus Fe(III); Cys Gly; N,N'-diacetylchitobiose; GMP; Hydrogen peroxide; UMP; Pyridoxamine; Fructoselysine; Phosphoethanolamine KDO(2)-lipid (A); Hepta-acylated core oligosaccharide lipid A (E. coli); Ethanolamine; Hexadecanoate (n-C16:0); D-Glucarate; D-Alanine; D-Mannitol; Maltose; (R)-Pantothenate; L-Asparagine; Citrate; L-Malate; D-Glucosamine; Myo-Inositol; L-Phenylalanine; L-Threonine; Uridine; Dodecanoate (n-C12:0); Alpha-D-Ribose 5-phosphate; Glycerol 2-phosphate; Hepta-acylated KDO(2)-lipid (A); CMP; Maltohexaose; Cytosine; Ethanol; Sn-Glycero-3-phosphoethanolamine; Phenylacetaldehyde; L-Histidine; Dimethyl sulfoxide; (S)-Propane-1,2-diol; Phenylpropanoate; N-Acetyl-D-glucosamine 1-phosphate; Galactitol; D-Glucuronate 1-phosphate; L-Threonine O-3-phosphate; Formaldehyde; Pyridoxine; N-Acetyl-D-galactosamine; Sulfur dioxide; Dimethyl sulfide; N-Acetyl-D-galactosamine 1-phosphate; Hydrogen cyanide; Phosphotyrosine; UDP-N-acetyl-D-glucosamine; UDP-N-acetyl-D-galactosamine; UDPglucose; UDPgalactose; UDP-D-glucuronate; 1,4-alpha-D-glucan; O-Phospho-L-serine; Xanthosine 5'-phosphate; DAMP; DIMP C10H12N4O7P; Isethionic acid; Arsenite; Thiocyanate; Ferric 2,3-dihydroxybenzoylserine; Ferroxamine minus Fe(3); Sn-Glycero-3-phosphocholine; Glycerophosphoglycerol; Sn-Glycero-3-phospho-1-inositol; Glycerophosphoserine; Phenethylamine; 3,4-Dihydroxyphenylacetaldehyde; L-Cysteine; Guanosine; Orotate; 2(alpha-D-Mannosyl)-D-glycerate; L-methionine-R-sulfoxide; DGMP; 4-Hydroxyphenylacetaldehyde; 3-(3-hydroxy-phenyl)propionate; D-Mannose 6-phosphate; Thiosulfate; Nitrous oxide; Maltotetraose; D-Alanyl-D-alanine; DTMP; Lipoate; Pyridoxal; D-Glucose 1-phosphate; L-Prolinylglycine; Beta D-Galactose; DUMP; (R)-Propane-1,2-diol; Superoxide anion; Alpha-D-Galactose 1-phosphate; DCMP; 2',3'-Cyclic CMP; 3 CMP; Urate; Shikimate; Coprogen unloaded (no Fe(III)); Silver; D-Cysteine; O-Acetyl-L-serine; Cu+; Aerobactin minus Fe3; Dopamine; D-tartrate; L-Galactonate; L-Homoserine; D-Carnitine; L-alanine-D-glutamate-meso-2,6-diaminoheptanedioate-D-alanine; 5-Dehydro-D-gluconate; L-alanine-D-glutamate-meso-2,6-diaminoheptanedioate; Psicoselysine; N-Acetyl-D-glucosamine(anhydrous)N-Acetylmuramic acid; Propanal; L-alanine-D-glutamate; 5-Methylthio-D-ribose; L-alanine-L-glutamate; Tetracycline; Minocycline; Arbutin; D-Xylonate; (2R,4S)-2-methyl-2,3,3,4-tetrahydroxytetrahydrofuran; Doxorubicin; 2,3-Dihydroxypropane-1-sulfonate; Cesium ion; Fusidic acid; Methylphosphonic acid; Chloramphenicol; Novobiocin; 2 Deoxy D glucose.

Boundary reactions, extracellular, leaves the system: Sulphoquinovose; 4-aminobenzoyl-glutamate; Rifampin; 1-O-methyl-Beta-D-glucuronate; Quinate; 3-Hydroxypropanoate; 2-Oxobutanoate; Glyoxylate; Glycogen; Gamma-glutamyl-gamma aminobutyric acid; 4-Hydroxybenzoate; Oxalate; N-Acetyl-L-glutamate; D-Glutamate; L-Citrulline; Hydroxylamine; Gly asp L; Gly glu L; L alanylglycine; Gly pro L; Ala L asp L; Ala Gln; Ala L glu L; Ala His; Ala Leu; Ala L Thr L; Gly asn L; Gly Gln; Gly Met; Met L ala L.

Boundary reactions, cytoplasm, leaves the system: Uracil.

Boundary reactions, extracellular, closed by default: Nitrite.